One subsystem of Lactobacillus casei strain AMBR2 (Tjmoutinho/Lactobacillus), a genome-scale metabolic model of Lacticaseibacillus casei: 3 reactions and 4 genes.
The model file names no subsystems; reactions are grouped by the subsystem or pathway that their identifiers have in BiGG, VMH, KEGG or MetaCyc, so a group may be only a fragment of its pathway.

1. trans-3-Chloro-2-propene-1-ol:NAD+ oxidoreductase, EC 1.1.1.1
   NAD + trans-3-Chloro-2-propene-1-ol <-> NADH + H+ + 3-Chloroallyl aldehyde  (cytosol)
   Genes: 1582__SBML_DOTeSBML_DOT__peg_._2270 or 1582__SBML_DOTeSBML_DOT__peg_._2271 or 1582__SBML_DOTeSBML_DOT__peg_._2813

2. cis-3-Chloro-2-propene-1-ol:NAD+ oxidoreductase, EC 1.1.1.1
   NAD + cis-3-Chloro-2-propene-1-ol <-> NADH + H+ + cis-3-Chloroallyl aldehyde  (cytosol)
   Genes: 1582__SBML_DOTeSBML_DOT__peg_._2270 or 1582__SBML_DOTeSBML_DOT__peg_._2271 or 1582__SBML_DOTeSBML_DOT__peg_._2813

3. dichloromethane chloride-lyase (adding H2O; chloride-hydrolysing; formaldehyde-forming), EC 4.5.1.3
   H2O + Dichloromethane <-> Formaldehyde + 2 H+ + 2 Cl-  (cytosol)
   Genes: 1582__SBML_DOTeSBML_DOT__peg_._2742

Subsystem: Chloroalkane and chloroalkene degradation